Pathway: O-Antigen nucleotide sugar biosynthesis - Stenotrophomonas sp. MYb57
KEGG pathway stem00541
Organism: Stenotrophomonas sp. MYb57 (Prokaryotes > Bacteria > other Gammaproteobacteria > Stenotrophomonas)
The steps and any description are KEGG's general ones. This genome's genes are matched to them by orthology.
Class: Metabolism > Glycan biosynthesis and metabolism

[CMP-KDO biosynthesis, ribulose-5P => CMP-KDO (module M00063, complete in this genome)]
(1) D-Ribulose 5-phosphate <=> D-Arabinose 5-phosphate. D-Arabinose 5-phosphate <=> D-Ribulose 5-phosphate (R01530, EC 5.3.1.13). Catalysed by arabinose-5-phosphate isomerase: CLM74_05150.
(2) D-Arabinose 5-phosphate => 3-Deoxy-D-manno-octulosonate 8-phosphate. 3-Deoxy-D-manno-octulosonate 8-phosphate + Orthophosphate <=> Phosphoenolpyruvate + D-Arabinose 5-phosphate + H2O (R03254, EC 2.5.1.55). Catalysed by 2-dehydro-3-deoxyphosphooctonate aldolase (KDO 8-P synthase): CLM74_08250.
(3) 3-Deoxy-D-manno-octulosonate 8-phosphate => 3-Deoxy-D-manno-octulosonate. 3-Deoxy-D-manno-octulosonate 8-phosphate + H2O <=> 3-Deoxy-D-manno-octulosonate + Orthophosphate (R03350, EC 3.1.3.45). Catalysed by 3-deoxy-D-manno-octulosonate 8-phosphate phosphatase (KDO 8-P phosphatase): CLM74_05145.
(4) 3-Deoxy-D-manno-octulosonate => CMP-3-deoxy-D-manno-octulosonate. CTP + 3-Deoxy-D-manno-octulosonate <=> Diphosphate + CMP-3-deoxy-D-manno-octulosonate (R03351, EC 2.7.7.38). Catalysed by 3-deoxy-manno-octulosonate cytidylyltransferase (CMP-KDO synthetase): CLM74_07935.

[dTDP-L-Rha biosynthesis, Glc-1P => dTDP-L-Rha (module M00793, complete in this genome)]
(1) D-Glucose 1-phosphate => dTDP-glucose. dTTP + D-Glucose 1-phosphate <=> Diphosphate + dTDP-glucose (R02328, EC 2.7.7.24). Catalysed by glucose-1-phosphate thymidylyltransferase: rfbA (CLM74_02795).
(2) dTDP-glucose => dTDP-4-oxo-6-deoxy-D-glucose. dTDP-glucose <=> dTDP-4-oxo-6-deoxy-D-glucose + H2O (R06513, EC 4.2.1.46). Catalysed by dTDP-glucose 4,6-dehydratase: rfbB (CLM74_02790).
(3) dTDP-4-oxo-6-deoxy-D-glucose <=> dTDP-4-dehydro-beta-L-rhamnose (R06514, EC 5.1.3.13). Catalysed by dTDP-4-dehydrorhamnose 3,5-epimerase: rfbC (CLM74_02800).
(4) dTDP-4-dehydro-beta-L-rhamnose => dTDP-L-rhamnose. dTDP-L-rhamnose + NADP+ <=> dTDP-4-dehydro-beta-L-rhamnose + NADPH + H+ (R02777, EC 1.1.1.133). Catalysed by dTDP-4-dehydrorhamnose reductase: rfbD (CLM74_02805).

[UDP-GalNAcA biosynthesis, UDP-GlcNAc => UDP-GalNAcA (module M01036, partly present)]
(1) UDP-N-acetyl-alpha-D-glucosamine => UDP-N-acetyl-2-amino-2-deoxy-D-glucuronate. UDP-N-acetyl-alpha-D-glucosamine + 2 NAD+ + H2O <=> UDP-N-acetyl-2-amino-2-deoxy-D-glucuronate + 2 NADH + 2 H+ (R00421, EC 1.1.1.136). Catalysed by UDP-N-acetyl-D-glucosamine/UDP-N-acetyl-D-galactosamine dehydrogenase: CLM74_08160.
(2) UDP-N-acetyl-2-amino-2-deoxy-D-glucuronate <=> UDP-N-acetyl-D-galactosaminuronic acid. Reaction R08706. No gene is listed for this step.
(3) From the substrate of step 1: UDP-N-acetyl-alpha-D-glucosamine => UDP-N-acetyl-D-galactosamine. Reaction R00418. No gene is listed for this step.
(4) UDP-N-acetyl-D-galactosamine => UDP-N-acetyl-D-galactosaminuronic acid. UDP-N-acetyl-D-galactosamine + 2 NAD+ + H2O <=> UDP-N-acetyl-D-galactosaminuronic acid + 2 NADH + 2 H+ (R06894, EC 1.1.1.-). Catalysed by UDP-N-acetyl-D-glucosamine/UDP-N-acetyl-D-galactosamine dehydrogenase: CLM74_08160.

[Further reactions]
* UDP-glucose => UDP-glucuronate. UDP-glucose + H2O + 2 NAD+ <=> UDP-glucuronate + 2 NADH + 2 H+ (R00286, EC 1.1.1.22). Catalysed by UDPglucose 6-dehydrogenase: CLM74_13900.
* D-Mannose 1-phosphate <=> GDP-mannose. GTP + D-Mannose 1-phosphate <=> Diphosphate + GDP-mannose (R00885, EC 2.7.7.13). Catalysed by mannose-1-phosphate guanylyltransferase / mannose-6-phosphate isomerase: CLM74_02815.
* D-Glucose 1-phosphate <=> UDP-glucose. UTP + D-Glucose 1-phosphate <=> Diphosphate + UDP-glucose (R00289, EC 2.7.7.9). Catalysed by UTP--glucose-1-phosphate uridylyltransferase: galU (CLM74_09310).
* N-Acetyl-alpha-D-glucosamine 1-phosphate => UDP-N-acetyl-alpha-D-glucosamine. UTP + N-Acetyl-alpha-D-glucosamine 1-phosphate <=> Diphosphate + UDP-N-acetyl-alpha-D-glucosamine (R00416, EC 2.7.7.23). Catalysed by bifunctional UDP-N-acetylglucosamine pyrophosphorylase / glucosamine-1-phosphate N-acetyltransferase: glmU (CLM74_18425).

[Modules complete in this genome]
* CMP-KDO biosynthesis, ribulose-5P => CMP-KDO (M00063)
* dTDP-L-Rha biosynthesis, Glc-1P => dTDP-L-Rha (M00793)
